A KEGG organism pathway
Organism: Klebsiella pneumoniae subsp. pneumoniae ATCC 43816 KPPR1 (Prokaryotes > Bacteria > Enterobacteria > Klebsiella)
The steps and any description are KEGG's general ones. This genome's genes are matched to them by orthology.

Reaction sequence 1
Step 1: Pyruvate => (S)-2-Acetolactate. (S)-2-Acetolactate + CO2 <=> 2 Pyruvate (R00226, EC 2.2.1.6). Catalysed by acetolactate synthase I/II/III large subunit: alsS (VK055_0407), ilvB (VK055_2490), ilvB3 (VK055_3208), ilvB2 (VK055_3391), VK055_4122, VK055_4429; acetolactate synthase I/III small subunit: ilvN (VK055_2489), ilvN2 (VK055_3392); acetolactate synthase II small subunit: VK055_3207.
Step 2: (S)-2-Acetolactate <=> 3-Hydroxy-3-methyl-2-oxobutanoic acid (R05071, EC 1.1.1.86). Catalysed by ketol-acid reductoisomerase: ilvC (VK055_3202).
Step 3: 3-Hydroxy-3-methyl-2-oxobutanoic acid => (R)-2,3-Dihydroxy-3-methylbutanoate. (R)-2,3-Dihydroxy-3-methylbutanoate + NADP+ <=> 3-Hydroxy-3-methyl-2-oxobutanoic acid + NADPH + H+ (R04440, EC 1.1.1.86). Catalysed by ketol-acid reductoisomerase: ilvC.
  Alternative to steps 2-3: (S)-2-Acetolactate => (R)-2,3-Dihydroxy-3-methylbutanoate. (R)-2,3-Dihydroxy-3-methylbutanoate + NADP+ <=> (S)-2-Acetolactate + NADPH + H+ (R04439, EC 1.1.1.86). Catalysed by ketol-acid reductoisomerase: ilvC.
Step 4: (R)-2,3-Dihydroxy-3-methylbutanoate => 3-Methyl-2-oxobutanoic acid. (R)-2,3-Dihydroxy-3-methylbutanoate <=> 3-Methyl-2-oxobutanoic acid + H2O (R04441, EC 4.2.1.9). Catalysed by dihydroxy-acid dehydratase: ilvD (VK055_3205).
Step 5: 3-Methyl-2-oxobutanoic acid <=> L-Valine. L-Valine + 2-Oxoglutarate <=> 3-Methyl-2-oxobutanoic acid + L-Glutamate (R01214, EC 2.6.1.42). Catalysed by branched-chain amino acid aminotransferase: ilvE (VK055_3206).
Step 6: New starting compound: 2-Oxobutanoate => (S)-2-Aceto-2-hydroxybutanoate. Pyruvate + 2-Oxobutanoate <=> (S)-2-Aceto-2-hydroxybutanoate + CO2 (R08648, EC 2.2.1.6). Catalysed by acetolactate synthase I/II/III large subunit: alsS, ilvB, ilvB3, ilvB2, VK055_4122, VK055_4429; acetolactate synthase I/III small subunit: ilvN, ilvN2; acetolactate synthase II small subunit: VK055_3207.
Step 7: (S)-2-Aceto-2-hydroxybutanoate <=> (R)-3-Hydroxy-3-methyl-2-oxopentanoate (R05069, EC 1.1.1.86). Catalysed by ketol-acid reductoisomerase: ilvC.
Step 8: (R)-3-Hydroxy-3-methyl-2-oxopentanoate => (R)-2,3-Dihydroxy-3-methylpentanoate. (R)-2,3-Dihydroxy-3-methylpentanoate + NADP+ <=> (R)-3-Hydroxy-3-methyl-2-oxopentanoate + NADPH + H+ (R05068, EC 1.1.1.86). Catalysed by ketol-acid reductoisomerase: ilvC.
Step 9: (R)-2,3-Dihydroxy-3-methylpentanoate => (S)-3-Methyl-2-oxopentanoic acid. (R)-2,3-Dihydroxy-3-methylpentanoate <=> (S)-3-Methyl-2-oxopentanoic acid + H2O (R05070, EC 4.2.1.9). Catalysed by dihydroxy-acid dehydratase: ilvD.
Step 10: (S)-3-Methyl-2-oxopentanoic acid <=> L-Isoleucine. L-Isoleucine + 2-Oxoglutarate <=> (S)-3-Methyl-2-oxopentanoic acid + L-Glutamate (R02199, EC 2.6.1.42). Catalysed by branched-chain amino acid aminotransferase: ilvE.

Reaction sequence 2
Step 1: L-Aspartate => 4-Phospho-L-aspartate. ATP + L-Aspartate <=> ADP + 4-Phospho-L-aspartate (R00480, EC 2.7.2.4). Catalysed by aspartate kinase: VK055_3062; bifunctional aspartokinase / homoserine dehydrogenase 1: thrA (VK055_2572); bifunctional aspartokinase / homoserine dehydrogenase 2: metL (VK055_3241).
Step 2: 4-Phospho-L-aspartate => L-Aspartate 4-semialdehyde. L-Aspartate 4-semialdehyde + Orthophosphate + NADP+ <=> 4-Phospho-L-aspartate + NADPH + H+ (R02291, EC 1.2.1.11). Catalysed by aspartate-semialdehyde dehydrogenase: asd (VK055_0716), asd2 (VK055_3672).
Step 3: L-Aspartate 4-semialdehyde => (2S,4S)-4-Hydroxy-2,3,4,5-tetrahydrodipicolinate. L-Aspartate 4-semialdehyde + Pyruvate <=> (2S,4S)-4-Hydroxy-2,3,4,5-tetrahydrodipicolinate + H2O (R10147, EC 4.3.3.7). Catalysed by 4-hydroxy-tetrahydrodipicolinate synthase: dapA2 (VK055_0038), VK055_0863, dapA (VK055_4699).
Step 4: (2S,4S)-4-Hydroxy-2,3,4,5-tetrahydrodipicolinate => 2,3,4,5-Tetrahydrodipicolinate. 2,3,4,5-Tetrahydrodipicolinate + NAD+ + H2O <=> (2S,4S)-4-Hydroxy-2,3,4,5-tetrahydrodipicolinate + NADH + H+ (R04198, EC 1.17.1.8). Catalysed by 4-hydroxy-tetrahydrodipicolinate reductase: dapB (VK055_2536). Alternatively: 2,3,4,5-Tetrahydrodipicolinate + NADP+ + H2O <=> (2S,4S)-4-Hydroxy-2,3,4,5-tetrahydrodipicolinate + NADPH + H+ (R04199, EC 1.17.1.8). Catalysed by 4-hydroxy-tetrahydrodipicolinate reductase: dapB.
Step 5: 2,3,4,5-Tetrahydrodipicolinate => N-Succinyl-2-L-amino-6-oxoheptanedioate. Succinyl-CoA + 2,3,4,5-Tetrahydrodipicolinate + H2O <=> CoA + N-Succinyl-2-L-amino-6-oxoheptanedioate (R04365, EC 2.3.1.117). Catalysed by 2,3,4,5-tetrahydropyridine-2,6-dicarboxylate N-succinyltransferase: dapD (VK055_2386).
Step 6: N-Succinyl-2-L-amino-6-oxoheptanedioate => N-Succinyl-LL-2,6-diaminoheptanedioate. N-Succinyl-LL-2,6-diaminoheptanedioate + 2-Oxoglutarate <=> N-Succinyl-2-L-amino-6-oxoheptanedioate + L-Glutamate (R04475, EC 2.6.1.17). Catalysed by acetylornithine/N-succinyldiaminopimelate aminotransferase: VK055_3730.
Step 7: N-Succinyl-LL-2,6-diaminoheptanedioate => LL-2,6-Diaminoheptanedioate. N-Succinyl-LL-2,6-diaminoheptanedioate + H2O <=> Succinate + LL-2,6-Diaminoheptanedioate (R02734, EC 3.5.1.18). Catalysed by succinyl-diaminopimelate desuccinylase: VK055_0761, dapE (VK055_4706).
Step 8: LL-2,6-Diaminoheptanedioate <=> meso-2,6-Diaminoheptanedioate (R02735, EC 5.1.1.7). Catalysed by diaminopimelate epimerase: dapF (VK055_3167).
Step 9: meso-2,6-Diaminoheptanedioate => L-Lysine. meso-2,6-Diaminoheptanedioate <=> L-Lysine + CO2 (R00451, EC 4.1.1.20). Catalysed by diaminopimelate decarboxylase: lysA (VK055_4273).

Reaction sequence 3 (genes listed for only part of it)
Step 1: L-Aspartate => 4-Phospho-L-aspartate. Reaction R00480 (VK055_3062, thrA, metL), as in step 1 of reaction sequence 2.
Step 2: 4-Phospho-L-aspartate => L-Aspartate 4-semialdehyde. Reaction R02291 (asd, asd2), as in step 2 of reaction sequence 2.
Step 3: L-Aspartate 4-semialdehyde => L-Homoserine. L-Homoserine + NAD+ <=> L-Aspartate 4-semialdehyde + NADH + H+ (R01773, EC 1.1.1.3). Catalysed by bifunctional aspartokinase / homoserine dehydrogenase 1: thrA; bifunctional aspartokinase / homoserine dehydrogenase 2: metL. Alternatively: L-Homoserine + NADP+ <=> L-Aspartate 4-semialdehyde + NADPH + H+ (R01775, EC 1.1.1.3). Catalysed by bifunctional aspartokinase / homoserine dehydrogenase 1: thrA; bifunctional aspartokinase / homoserine dehydrogenase 2: metL.
Step 4: L-Homoserine => O-Succinyl-L-homoserine. Succinyl-CoA + L-Homoserine <=> CoA + O-Succinyl-L-homoserine (R01777, EC 2.3.1.46). Catalysed by homoserine O-succinyltransferase/O-acetyltransferase: metA (VK055_3080).
Step 5: O-Succinyl-L-homoserine => L-Cystathionine. O-Succinyl-L-homoserine + L-Cysteine <=> L-Cystathionine + Succinate (R03260, EC 2.5.1.48). Catalysed by cystathionine gamma-synthase: metB (VK055_3243).
Step 6: From the product of step 3: L-Homoserine => O-Phospho-L-homoserine. ATP + L-Homoserine <=> ADP + O-Phospho-L-homoserine (R01771, EC 2.7.1.39). Catalysed by homoserine kinase: thrB (VK055_2571).
Step 7: O-Phospho-L-homoserine => L-Cystathionine. Reaction R13363. No gene is listed for this step.
Step 8: L-Cystathionine => L-Homocysteine. L-Cystathionine + H2O <=> L-Homocysteine + Ammonia + Pyruvate (R01286, EC 4.4.1.13). Catalysed by cysteine-S-conjugate beta-lyase: metC (VK055_0773), metC2 (VK055_4046); cysteine-S-conjugate beta-lyase: VK055_0996.
Step 9: L-Homocysteine => L-Methionine. 5-Methyltetrahydrofolate + L-Homocysteine <=> Tetrahydrofolate + L-Methionine (R00946, EC 2.1.1.13). Catalysed by 5-methyltetrahydrofolate--homocysteine methyltransferase: metH (VK055_3075). Alternatively: 5-Methyltetrahydropteroyltri-L-glutamate + L-Homocysteine <=> Tetrahydropteroyltri-L-glutamate + L-Methionine (R04405, EC 2.1.1.14). Catalysed by 5-methyltetrahydropteroyltriglutamate--homocysteine methyltransferase: VK055_0305, metE (VK055_3151).

Reaction sequence 4
Step 1: 5-Phospho-alpha-D-ribose 1-diphosphate => 1-(5-Phospho-D-ribosyl)-ATP. 1-(5-Phospho-D-ribosyl)-ATP + Diphosphate <=> ATP + 5-Phospho-alpha-D-ribose 1-diphosphate (R01071, EC 2.4.2.17). Catalysed by ATP phosphoribosyltransferase: hisG (VK055_5045).
Step 2: 1-(5-Phospho-D-ribosyl)-ATP => Phosphoribosyl-AMP. 1-(5-Phospho-D-ribosyl)-ATP + H2O <=> Phosphoribosyl-AMP + Diphosphate (R04035, EC 3.6.1.31). Catalysed by phosphoribosyl-AMP cyclohydrolase / phosphoribosyl-ATP pyrophosphohydrolase: hisE (VK055_5038).
Step 3: Phosphoribosyl-AMP => 5-(5-Phospho-D-ribosylaminoformimino)-1-(5-phosphoribosyl)-imidazole-4-carboxamide. Phosphoribosyl-AMP + H2O <=> 5-(5-Phospho-D-ribosylaminoformimino)-1-(5-phosphoribosyl)-imidazole-4-carboxamide (R04037, EC 3.5.4.19). Catalysed by phosphoribosyl-AMP cyclohydrolase / phosphoribosyl-ATP pyrophosphohydrolase: hisE.
Step 4: 5-(5-Phospho-D-ribosylaminoformimino)-1-(5-phosphoribosyl)-imidazole-4-carboxamide <=> N-(5'-Phospho-D-1'-ribulosylformimino)-5-amino-1-(5''-phospho-D-ribosyl)-4-imidazolecarboxamide (R04640, EC 5.3.1.16). Catalysed by phosphoribosylformimino-5-aminoimidazole carboxamide ribotide isomerase: hisA (VK055_5040).
Step 5: N-(5'-Phospho-D-1'-ribulosylformimino)-5-amino-1-(5''-phospho-D-ribosyl)-4-imidazolecarboxamide => D-erythro-1-(Imidazol-4-yl)glycerol 3-phosphate. N-(5'-Phospho-D-1'-ribulosylformimino)-5-amino-1-(5''-phospho-D-ribosyl)-4-imidazolecarboxamide + L-Glutamine <=> D-erythro-1-(Imidazol-4-yl)glycerol 3-phosphate + 1-(5'-Phosphoribosyl)-5-amino-4-imidazolecarboxamide + L-Glutamate (R04558, EC 4.3.2.10). Catalysed by imidazole glycerol-phosphate synthase subunit HisF: hisF (VK055_5039); imidazole glycerol-phosphate synthase subunit HisH: hisH (VK055_5041).
Step 6: D-erythro-1-(Imidazol-4-yl)glycerol 3-phosphate => 3-(Imidazol-4-yl)-2-oxopropyl phosphate. D-erythro-1-(Imidazol-4-yl)glycerol 3-phosphate <=> 3-(Imidazol-4-yl)-2-oxopropyl phosphate + H2O (R03457, EC 4.2.1.19). Catalysed by imidazoleglycerol-phosphate dehydratase / histidinol-phosphatase: VK055_5042.
Step 7: 3-(Imidazol-4-yl)-2-oxopropyl phosphate => L-Histidinol phosphate. L-Histidinol phosphate + 2-Oxoglutarate <=> 3-(Imidazol-4-yl)-2-oxopropyl phosphate + L-Glutamate (R03243, EC 2.6.1.9). Catalysed by histidinol-phosphate aminotransferase: hisC (VK055_5043).
Step 8: L-Histidinol phosphate => L-Histidinol. L-Histidinol phosphate + H2O <=> L-Histidinol + Orthophosphate (R03013, EC 3.1.3.15). Catalysed by imidazoleglycerol-phosphate dehydratase / histidinol-phosphatase: VK055_5042.
Step 9: L-Histidinol => L-Histidinal. L-Histidinol + NAD+ <=> L-Histidinal + NADH + H+ (R03012, EC 1.1.1.23). Catalysed by histidinol dehydrogenase: VK055_5044.
Step 10: L-Histidinal => L-Histidine. L-Histidinal + H2O + NAD+ <=> L-Histidine + NADH + H+ (R01163, EC 1.1.1.23). Catalysed by histidinol dehydrogenase: VK055_5044.

Reaction sequence 5
Step 1: Phosphoenolpyruvate + D-Erythrose 4-phosphate => 2-Dehydro-3-deoxy-D-arabino-heptonate 7-phosphate. Phosphoenolpyruvate + D-Erythrose 4-phosphate + H2O <=> 2-Dehydro-3-deoxy-D-arabino-heptonate 7-phosphate + Orthophosphate (R01826, EC 2.5.1.54). Catalysed by 3-deoxy-7-phosphoheptulonate synthase: VK055_0294, VK055_1768, VK055_4577.
Step 2: 2-Dehydro-3-deoxy-D-arabino-heptonate 7-phosphate => 3-Dehydroquinate. 2-Dehydro-3-deoxy-D-arabino-heptonate 7-phosphate <=> 3-Dehydroquinate + Orthophosphate (R03083, EC 4.2.3.4). Catalysed by 3-dehydroquinate synthase: aroB (VK055_3710).
Step 3: 3-Dehydroquinate => 3-Dehydroshikimate. 3-Dehydroquinate <=> 3-Dehydroshikimate + H2O (R03084, EC 4.2.1.10). Catalysed by 3-dehydroquinate dehydratase I: aroD (VK055_2500); 3-dehydroquinate dehydratase II: aroQ (VK055_3813).
Step 4: 3-Dehydroshikimate => Shikimate. Shikimate + NADP+ <=> 3-Dehydroshikimate + NADPH + H+ (R02413, EC 1.1.1.25). Catalysed by shikimate dehydrogenase: VK055_3073, aroE (VK055_3791).
Step 5: Shikimate => Shikimate 3-phosphate. ATP + Shikimate <=> ADP + Shikimate 3-phosphate (R02412, EC 2.7.1.71). Catalysed by shikimate kinase: aroL (VK055_2224), VK055_3709.
Step 6: Shikimate 3-phosphate => 5-O-(1-Carboxyvinyl)-3-phosphoshikimate. Phosphoenolpyruvate + Shikimate 3-phosphate <=> Orthophosphate + 5-O-(1-Carboxyvinyl)-3-phosphoshikimate (R03460, EC 2.5.1.19). Catalysed by 3-phosphoshikimate 1-carboxyvinyltransferase: aroA (VK055_1548).
Step 7: 5-O-(1-Carboxyvinyl)-3-phosphoshikimate => Chorismate. 5-O-(1-Carboxyvinyl)-3-phosphoshikimate <=> Chorismate + Orthophosphate (R01714, EC 4.2.3.5). Catalysed by chorismate synthase: aroC (VK055_4794).

Reaction sequence 6
Step 1: Chorismate => Anthranilate. Chorismate + Ammonia <=> Anthranilate + Pyruvate + H2O (R00985, EC 4.1.3.27). Catalysed by anthranilate synthase component I: trpE (VK055_1193); anthranilate synthase/phosphoribosyltransferase: trpD (VK055_1194). Alternatively: Chorismate + L-Glutamine <=> Anthranilate + Pyruvate + L-Glutamate (R00986, EC 4.1.3.27). Catalysed by anthranilate synthase component I: trpE; anthranilate synthase/phosphoribosyltransferase: trpD.
Step 2: Anthranilate => N-(5-Phospho-D-ribosyl)anthranilate. N-(5-Phospho-D-ribosyl)anthranilate + Diphosphate <=> Anthranilate + 5-Phospho-alpha-D-ribose 1-diphosphate (R01073, EC 2.4.2.18). Catalysed by anthranilate synthase/phosphoribosyltransferase: trpD.
Step 3: N-(5-Phospho-D-ribosyl)anthranilate <=> 1-(2-Carboxyphenylamino)-1-deoxy-D-ribulose 5-phosphate (R03509, EC 5.3.1.24). Catalysed by indole-3-glycerol phosphate synthase / phosphoribosylanthranilate isomerase: VK055_1195.
Step 4: 1-(2-Carboxyphenylamino)-1-deoxy-D-ribulose 5-phosphate => Indoleglycerol phosphate. 1-(2-Carboxyphenylamino)-1-deoxy-D-ribulose 5-phosphate <=> Indoleglycerol phosphate + CO2 + H2O (R03508, EC 4.1.1.48). Catalysed by indole-3-glycerol phosphate synthase / phosphoribosylanthranilate isomerase: VK055_1195.
Step 5: Indoleglycerol phosphate => L-Tryptophan. L-Serine + Indoleglycerol phosphate <=> L-Tryptophan + D-Glyceraldehyde 3-phosphate + H2O (R02722, EC 4.2.1.20). Catalysed by tryptophan synthase alpha chain: trpA (VK055_1197); tryptophan synthase beta chain: trpB (VK055_1196).

Reaction sequence 7
Step 1: Glycerone phosphate <=> D-Glyceraldehyde 3-phosphate. D-Glyceraldehyde 3-phosphate <=> Glycerone phosphate (R01015, EC 5.3.1.1). Catalysed by triosephosphate isomerase (TIM): tpiA2 (VK055_3463).
Step 2: D-Glyceraldehyde 3-phosphate <=> 3-Phospho-D-glyceroyl phosphate. D-Glyceraldehyde 3-phosphate + Orthophosphate + NAD+ <=> 3-Phospho-D-glyceroyl phosphate + NADH + H+ (R01061, EC 1.2.1.12). Catalysed by glyceraldehyde 3-phosphate dehydrogenase (phosphorylating): gap (VK055_1006), gap2 (VK055_1263).
Step 3: 3-Phospho-D-glyceroyl phosphate <=> 3-Phospho-D-glycerate. ATP + 3-Phospho-D-glycerate <=> ADP + 3-Phospho-D-glyceroyl phosphate (R01512, EC 2.7.2.3). Catalysed by phosphoglycerate kinase: VK055_4127.
Step 4: 3-Phospho-D-glycerate <=> 2-Phospho-D-glycerate. 2-Phospho-D-glycerate <=> 3-Phospho-D-glycerate (R01518, EC 5.4.2.11, 5.4.2.12). Catalysed by 2,3-bisphosphoglycerate-dependent phosphoglycerate mutase: gpmA (VK055_1767); 2,3-bisphosphoglycerate-independent phosphoglycerate mutase: gpmI (VK055_3514); 2,3-bisphosphoglycerate-dependent phosphoglycerate mutase: ytjC (VK055_2580).
Step 5: 2-Phospho-D-glycerate <=> Phosphoenolpyruvate. 2-Phospho-D-glycerate <=> Phosphoenolpyruvate + H2O (R00658, EC 4.2.1.11). Catalysed by enolase 1/2/3: eno (VK055_4391).
Step 6: Phosphoenolpyruvate => Pyruvate. ATP + Pyruvate <=> ADP + Phosphoenolpyruvate (R00200, EC 2.7.1.40). Catalysed by pyruvate kinase: pyk (VK055_0078), pyk2 (VK055_0327).

Reaction sequence 8
Step 1: L-Glutamate => N-Acetyl-L-glutamate. Acetyl-CoA + L-Glutamate <=> CoA + N-Acetyl-L-glutamate (R00259, EC 2.3.1.1). Catalysed by amino-acid N-acetyltransferase: argA (VK055_4299).
Step 2: N-Acetyl-L-glutamate => N-Acetyl-L-glutamate 5-phosphate. ATP + N-Acetyl-L-glutamate <=> ADP + N-Acetyl-L-glutamate 5-phosphate (R02649, EC 2.7.2.8). Catalysed by acetylglutamate kinase: argB (VK055_3228).
Step 3: N-Acetyl-L-glutamate 5-phosphate => N-Acetyl-L-glutamate 5-semialdehyde. N-Acetyl-L-glutamate 5-semialdehyde + Orthophosphate + NADP+ <=> N-Acetyl-L-glutamate 5-phosphate + NADPH + H+ (R03443, EC 1.2.1.38). Catalysed by N-acetyl-gamma-glutamyl-phosphate reductase: argC (VK055_3229).
Step 4: N-Acetyl-L-glutamate 5-semialdehyde => N-Acetylornithine. N-Acetylornithine + 2-Oxoglutarate <=> N-Acetyl-L-glutamate 5-semialdehyde + L-Glutamate (R02283, EC 2.6.1.11). Catalysed by acetylornithine/N-succinyldiaminopimelate aminotransferase: VK055_3730.
Step 5: N-Acetylornithine => L-Ornithine. N-Acetylornithine + H2O <=> Acetate + L-Ornithine (R00669, EC 3.5.1.16). Catalysed by acetylornithine deacetylase: argE (VK055_3230).

Reaction sequence 9
Step 1: D-Fructose 6-phosphate + D-Glyceraldehyde 3-phosphate <=> D-Erythrose 4-phosphate + D-Xylulose 5-phosphate (R01067, EC 2.2.1.1). Catalysed by transketolase: tkt (VK055_1336), VK055_1701, VK055_1702, VK055_1942, VK055_1943, tkt3 (VK055_4125), tkt2 (VK055_4711).
Step 2: D-Erythrose 4-phosphate + D-Fructose 6-phosphate <=> Sedoheptulose 7-phosphate + D-Glyceraldehyde 3-phosphate. Sedoheptulose 7-phosphate + D-Glyceraldehyde 3-phosphate <=> D-Erythrose 4-phosphate + D-Fructose 6-phosphate (R08575, EC 2.2.1.2). Catalysed by transaldolase: tal (VK055_1337), tal3 (VK055_2566), tal2 (VK055_4713).
Step 3: Sedoheptulose 7-phosphate + D-Glyceraldehyde 3-phosphate <=> D-Ribose 5-phosphate + D-Xylulose 5-phosphate (R01641, EC 2.2.1.1). Catalysed by transketolase: tkt, VK055_1701, VK055_1702, VK055_1942, VK055_1943, tkt3, tkt2.
Step 4: D-Xylulose 5-phosphate <=> D-Ribulose 5-phosphate. D-Ribulose 5-phosphate <=> D-Xylulose 5-phosphate (R01529, EC 5.1.3.1). Catalysed by ribulose-phosphate 3-epimerase: rpe (VK055_3713).
Step 5: D-Ribulose 5-phosphate <=> D-Ribose 5-phosphate. D-Ribose 5-phosphate <=> D-Ribulose 5-phosphate (R01056, EC 5.3.1.6). Catalysed by ribose 5-phosphate isomerase A: rpiA (VK055_4133); ribose 5-phosphate isomerase B: rpiB (VK055_1338).

Reaction sequence 10
Step 1: 3-Phospho-D-glycerate <=> 3-Phosphonooxypyruvate. 3-Phospho-D-glycerate + NAD+ <=> 3-Phosphonooxypyruvate + NADH + H+ (R01513, EC 1.1.1.95). Catalysed by D-3-phosphoglycerate dehydrogenase / 2-oxoglutarate reductase: gyaR (VK055_0864), VK055_1897, VK055_2302, serA (VK055_4135).
Step 2: 3-Phosphonooxypyruvate <=> O-Phospho-L-serine. O-Phospho-L-serine + 2-Oxoglutarate <=> 3-Phosphonooxypyruvate + L-Glutamate (R04173, EC 2.6.1.52). Catalysed by phosphoserine aminotransferase: serC (VK055_1549).
Step 3: O-Phospho-L-serine => L-Serine. O-Phospho-L-serine + H2O <=> L-Serine + Orthophosphate (R00582, EC 3.1.3.3). Catalysed by phosphoserine phosphatase: serB (VK055_2588).

Reaction sequence 11
Step 1: Chorismate <=> Prephenate (R01715, EC 5.4.99.5). Catalysed by chorismate mutase / prephenate dehydratase: pheA (VK055_4579); chorismate mutase / prephenate dehydrogenase: VK055_4578.
Step 2: Prephenate => Phenylpyruvate. Prephenate <=> Phenylpyruvate + H2O + CO2 (R01373, EC 4.2.1.51, 4.2.1.91). Catalysed by cyclohexadienyl dehydratase: VK055_4539; chorismate mutase / prephenate dehydratase: pheA.
Step 3: Phenylpyruvate => L-Phenylalanine. L-Phenylalanine + 2-Oxoglutarate <=> Phenylpyruvate + L-Glutamate (R00694, EC 2.6.1.1, 2.6.1.57, 2.6.1.9). Catalysed by aspartate aminotransferase: aspC (VK055_1528); histidinol-phosphate aminotransferase: hisC; aromatic-amino-acid transaminase: tyrB (VK055_1071), tyrB2 (VK055_3030).

Reaction sequence 12
Step 1: Chorismate => Prephenate. Reaction R01715 (pheA, VK055_4578), as in step 1 of reaction sequence 11.
Step 2: Prephenate => 3-(4-Hydroxyphenyl)pyruvate. Prephenate + NAD+ <=> 3-(4-Hydroxyphenyl)pyruvate + CO2 + NADH + H+ (R01728, EC 1.3.1.12). Catalysed by chorismate mutase / prephenate dehydrogenase: VK055_4578.
Step 3: 3-(4-Hydroxyphenyl)pyruvate => L-Tyrosine. L-Tyrosine + 2-Oxoglutarate <=> 3-(4-Hydroxyphenyl)pyruvate + L-Glutamate (R00734, EC 2.6.1.1, 2.6.1.57, 2.6.1.9). Catalysed by aspartate aminotransferase: aspC; histidinol-phosphate aminotransferase: hisC; aromatic-amino-acid transaminase: tyrB, tyrB2.

Reaction sequence 13
Step 1: Oxaloacetate + Acetyl-CoA => Citrate. Citrate + CoA <=> Acetyl-CoA + H2O + Oxaloacetate (R00351, EC 2.3.3.1). Catalysed by citrate synthase: gltA (VK055_1802), gltA2 (VK055_2057).
Step 2: Citrate => Isocitrate. Citrate <=> cis-Aconitate + H2O (R01325, EC 4.2.1.3). Catalysed by aconitate hydratase: acnA (VK055_1179); aconitate hydratase 2 / 2-methylisocitrate dehydratase: acnB (VK055_2445). Then: Isocitrate <=> cis-Aconitate + H2O (R01900, EC 4.2.1.3). Catalysed by aconitate hydratase: acnA; aconitate hydratase 2 / 2-methylisocitrate dehydratase: acnB. Alternatively: Citrate <=> Isocitrate (R01324, EC 4.2.1.3). Catalysed by aconitate hydratase: acnA; aconitate hydratase 2 / 2-methylisocitrate dehydratase: acnB.
Step 3: Isocitrate => 2-Oxoglutarate. Isocitrate + NADP+ <=> Oxalosuccinate + NADPH + H+ (R01899, EC 1.1.1.42). Catalysed by isocitrate dehydrogenase: icd (VK055_1318). Then: Oxalosuccinate <=> 2-Oxoglutarate + CO2 (R00268, EC 1.1.1.42). Catalysed by isocitrate dehydrogenase: icd. Alternatively: Isocitrate + NADP+ <=> 2-Oxoglutarate + CO2 + NADPH + H+ (R00267, EC 1.1.1.42). Catalysed by isocitrate dehydrogenase: icd.

Reaction sequence 14
Step 1: L-Glutamate => L-Glutamyl 5-phosphate. ATP + L-Glutamate <=> ADP + L-Glutamyl 5-phosphate (R00239, EC 2.7.2.11). Catalysed by glutamate 5-kinase: proB (VK055_2280).
Step 2: L-Glutamyl 5-phosphate => L-Glutamate 5-semialdehyde. L-Glutamate 5-semialdehyde + Orthophosphate + NADP+ <=> L-Glutamyl 5-phosphate + NADPH + H+ (R03313, EC 1.2.1.41). Catalysed by glutamate-5-semialdehyde dehydrogenase: proA (VK055_2281).
Step 3: L-Glutamate 5-semialdehyde => (S)-1-Pyrroline-5-carboxylate. L-Glutamate 5-semialdehyde <=> (S)-1-Pyrroline-5-carboxylate + H2O (R03314). Non-enzymatic.
Step 4: (S)-1-Pyrroline-5-carboxylate => L-Proline. L-Proline + NADP+ <=> (S)-1-Pyrroline-5-carboxylate + NADPH + H+ (R01251, EC 1.5.1.2). Catalysed by pyrroline-5-carboxylate reductase: proC (VK055_2227).

Reaction sequence 15
Step 1: Carbamoyl phosphate + L-Ornithine => L-Citrulline. Carbamoyl phosphate + L-Ornithine <=> Orthophosphate + L-Citrulline (R01398, EC 2.1.3.3). Catalysed by ornithine carbamoyltransferase: argF (VK055_2800).
Step 2: L-Citrulline + L-Aspartate => N-(L-Arginino)succinate. ATP + L-Citrulline + L-Aspartate <=> AMP + Diphosphate + N-(L-Arginino)succinate (R01954, EC 6.3.4.5). Catalysed by argininosuccinate synthase: argG (VK055_3898).
Step 3: N-(L-Arginino)succinate => L-Arginine + Fumarate. N-(L-Arginino)succinate <=> Fumarate + L-Arginine (R01086, EC 4.3.2.1). Catalysed by argininosuccinate lyase: argH (VK055_3227).

Reaction sequence 16
Step 1: L-Serine => O-Acetyl-L-serine. L-Serine + Acetyl-CoA <=> O-Acetyl-L-serine + CoA (R00586, EC 2.3.1.30). Catalysed by serine O-acetyltransferase: cysE (VK055_3519).
Step 2: O-Acetyl-L-serine + Hydrogen sulfide => L-Cysteine. O-Acetyl-L-serine + Hydrogen sulfide <=> L-Cysteine + Acetate (R00897, EC 2.5.1.47). Catalysed by cysteine synthase: VK055_2143, cysK (VK055_4750).

Reaction sequence 17
Step 1: L-Serine + L-Homocysteine => L-Cystathionine. L-Serine + L-Homocysteine <=> L-Cystathionine + H2O (R01290, EC 4.2.1.22). Catalysed by cystathionine beta-synthase: VK055_4066.
Step 2: L-Cystathionine => L-Cysteine. L-Cystathionine + H2O <=> L-Cysteine + Ammonia + 2-Oxobutanoate (R01001, EC 4.4.1.1). Catalysed by cystathionine gamma-lyase: metC3 (VK055_4065).

Reaction sequence 18 (genes listed for only part of it)
Step 1: L-Methionine => S-Adenosyl-L-methionine. Orthophosphate + Diphosphate + S-Adenosyl-L-methionine <=> ATP + L-Methionine + H2O (R00177, EC 2.5.1.6). Catalysed by S-adenosylmethionine synthetase: metK (VK055_4104).
Step 2: S-Adenosyl-L-methionine => S-Adenosyl-L-homocysteine. Reaction R10404. No gene is listed for this step.
Step 3: S-Adenosyl-L-homocysteine => S-Ribosyl-L-homocysteine. S-Adenosyl-L-homocysteine + H2O <=> S-Ribosyl-L-homocysteine + Adenine (R00194, EC 3.2.2.9). Catalysed by adenosylhomocysteine nucleosidase: mtnN (VK055_2391).
Step 4: S-Ribosyl-L-homocysteine => L-Homocysteine. S-Ribosyl-L-homocysteine <=> (S)-4,5-Dihydroxypentane-2,3-dione + L-Homocysteine (R01291, EC 4.4.1.21). Catalysed by S-ribosylhomocysteine lyase: luxS (VK055_4498).
Step 5: L-Homocysteine => L-Cystathionine. Reaction R10305. No gene is listed for this step.
Step 6: L-Cystathionine => L-Cysteine. Reaction R01001 (metC3), as in step 2 of reaction sequence 17.

Reaction sequence 19 (genes listed for only part of it)
Step 1: Pyruvate => (R)-2-Methylmalate. Reaction R07399. No gene is listed for this step.
Step 2: (R)-2-Methylmalate => 2-Methylmaleate. (R)-2-Methylmalate <=> 2-Methylmaleate + H2O (R03896, EC 4.2.1.35). Catalysed by 3-isopropylmalate/(R)-2-methylmalate dehydratase large subunit: leuC (VK055_2495); 3-isopropylmalate/(R)-2-methylmalate dehydratase small subunit: leuD (VK055_2496).
Step 3: 2-Methylmaleate => D-erythro-3-Methylmalate. 2-Methylmaleate + H2O <=> D-erythro-3-Methylmalate (R03898, EC 4.2.1.35). Catalysed by 3-isopropylmalate/(R)-2-methylmalate dehydratase large subunit: leuC; 3-isopropylmalate/(R)-2-methylmalate dehydratase small subunit: leuD.
Step 4: D-erythro-3-Methylmalate => 2-Oxobutanoate. 2-Oxobutanoate + CO2 + NADH + H+ <=> D-erythro-3-Methylmalate + NAD+ (R00994, EC 1.1.1.85). Catalysed by 3-isopropylmalate dehydrogenase: leuB (VK055_2494).

Reaction sequence 20 (genes listed for only part of it)
Step 1: D-Ribulose 5-phosphate + Formaldehyde <=> D-arabino-Hex-3-ulose 6-phosphate. Reaction R05338. No gene is listed for this step.
Step 2: D-arabino-Hex-3-ulose 6-phosphate <=> D-Fructose 6-phosphate. Reaction R05339. No gene is listed for this step.
Step 3: D-Fructose 6-phosphate <=> D-Fructose 1,6-bisphosphate. ATP + D-Fructose 6-phosphate <=> ADP + D-Fructose 1,6-bisphosphate (R00756, EC 2.7.1.11). Catalysed by 6-phosphofructokinase 1: pfkA (VK055_3254); 6-phosphofructokinase 2: VK055_0273.
Step 4: D-Fructose 1,6-bisphosphate <=> D-Glyceraldehyde 3-phosphate. D-Fructose 1,6-bisphosphate <=> Glycerone phosphate + D-Glyceraldehyde 3-phosphate (R01068, EC 4.1.2.13). Catalysed by fructose-bisphosphate aldolase, class II: fba (VK055_2206), fbaA (VK055_4128); fructose-bisphosphate aldolase, class I: VK055_4977.

Further reactions
  N-Acetyl-L-citrulline => L-Citrulline. N-Acetyl-L-citrulline + H2O <=> Acetate + L-Citrulline (R09107, EC 3.5.1.16). Catalysed by acetylornithine deacetylase: argE.
  L-Threonine => 2-Oxobutanoate. L-Threonine <=> 2-Oxobutanoate + Ammonia (R00996, EC 4.3.1.19). Catalysed by threonine dehydratase: tdcB (VK055_0161), ilvA (VK055_3203).
  O-Phospho-L-homoserine => L-Threonine. O-Phospho-L-homoserine + H2O <=> L-Threonine + Orthophosphate (R01466, EC 4.2.3.1). Catalysed by threonine synthase: thrC (VK055_2570).
  Prephenate => L-Arogenate. Oxaloacetate + L-Arogenate <=> L-Aspartate + Prephenate (R01731, EC 2.6.1.57). Catalysed by aromatic-amino-acid transaminase: tyrB, tyrB2.
  L-Arogenate => L-Phenylalanine. L-Arogenate <=> L-Phenylalanine + H2O + CO2 (R00691, EC 4.2.1.51, 4.2.1.91). Catalysed by cyclohexadienyl dehydratase: VK055_4539; chorismate mutase / prephenate dehydratase: pheA.
  D-Ribose 5-phosphate => 5-Phospho-alpha-D-ribose 1-diphosphate. ATP + D-Ribose 5-phosphate <=> AMP + 5-Phospho-alpha-D-ribose 1-diphosphate (R01049, EC 2.7.6.1). Catalysed by ribose-phosphate pyrophosphokinase: prsA (VK055_0212).
  L-Aspartate 4-semialdehyde => L-2,4-Diaminobutanoate. L-Glutamate + L-Aspartate 4-semialdehyde <=> 2-Oxoglutarate + L-2,4-Diaminobutanoate (R06977, EC 2.6.1.76). Catalysed by diaminobutyrate-2-oxoglutarate transaminase: dat (VK055_0687).
  3-Methyl-2-oxobutanoic acid => alpha-Isopropylmalate. alpha-Isopropylmalate + CoA <=> Acetyl-CoA + 3-Methyl-2-oxobutanoic acid + H2O (R01213, EC 2.3.3.13). Catalysed by 2-isopropylmalate synthase: leuA (VK055_2493), leuA2 (VK055_4499).
  alpha-Isopropylmalate => (2R,3S)-3-Isopropylmalate. (2R,3S)-3-Isopropylmalate <=> alpha-Isopropylmalate (R10170, EC 4.2.1.33). Catalysed by 3-isopropylmalate/(R)-2-methylmalate dehydratase large subunit: leuC; 3-isopropylmalate/(R)-2-methylmalate dehydratase small subunit: leuD.
  (2R,3S)-3-Isopropylmalate => 4-Methyl-2-oxopentanoate. (2R,3S)-3-Isopropylmalate + NAD+ <=> 4-Methyl-2-oxopentanoate + CO2 + NADH + H+ (R10052, EC 1.1.1.85). Catalysed by 3-isopropylmalate dehydrogenase: leuB.
  L-Aspartate <=> Oxaloacetate. L-Aspartate + 2-Oxoglutarate <=> Oxaloacetate + L-Glutamate (R00355, EC 2.6.1.1). Catalysed by aspartate aminotransferase: aspC.
  L-Aspartate => L-Asparagine. ATP + L-Aspartate + Ammonia <=> AMP + Diphosphate + L-Asparagine (R00483, EC 6.3.1.1). Catalysed by aspartate--ammonia ligase: asnA (VK055_3324).
  L-Aspartate => L-Asparagine. ATP + L-Aspartate + L-Glutamine + H2O <=> AMP + Diphosphate + L-Asparagine + L-Glutamate (R00578, EC 6.3.5.4). Catalysed by asparagine synthase (glutamine-hydrolysing): asnB (VK055_1836).
  L-Glutamate => L-Glutamine. ATP + L-Glutamate + Ammonia <=> ADP + Orthophosphate + L-Glutamine (R00253, EC 6.3.1.2). Catalysed by glutamine synthetase: glnA (VK055_3295).
  L-Glutamine => L-Glutamate. 2 L-Glutamate + NADP+ <=> L-Glutamine + 2-Oxoglutarate + NADPH + H+ (R00114, EC 1.4.1.13). Catalysed by glutamate synthase (NADPH) large chain: VK055_3853; glutamate synthase (NADPH) small chain: gltD (VK055_3852).
  L-Threonine <=> Glycine. L-Threonine <=> Glycine + Acetaldehyde (R00751, EC 4.1.2.48). Catalysed by threonine aldolase: VK055_1584.
  Glycine <=> L-Serine. 5,10-Methylenetetrahydrofolate + Glycine + H2O <=> Tetrahydrofolate + L-Serine (R00945, EC 2.1.2.1). Catalysed by glycine hydroxymethyltransferase: glyA (VK055_4625).
  L-Serine => Pyruvate. L-Serine <=> Pyruvate + Ammonia (R00220, EC 4.3.1.17, 4.3.1.19). Catalysed by L-serine dehydratase: VK055_0120, VK055_4374; threonine dehydratase: tdcB, ilvA.
  2-Oxoglutarate <=> L-Glutamate. L-Alanine + 2-Oxoglutarate <=> Pyruvate + L-Glutamate (R00258, EC 2.6.1.2). Catalysed by alanine-synthesizing transaminase: VK055_4834.
  (S)-1-Pyrroline-5-carboxylate => L-Proline. L-Proline + NAD+ <=> (S)-1-Pyrroline-5-carboxylate + NADH + H+ (R01248, EC 1.5.1.2). Catalysed by pyrroline-5-carboxylate reductase: proC.
  O-Phospho-L-serine => L-Cysteine. O-Phospho-L-serine + Hydrogen sulfide <=> L-Cysteine + Orthophosphate (R07274, EC 2.5.1.47). Catalysed by cysteine synthase: VK055_2143, cysK.
  O-Acetyl-L-serine => S-Sulfo-L-cysteine. O-Acetyl-L-serine + Thiosulfate <=> S-Sulfo-L-cysteine + Acetate (R03132, EC 2.5.1.144). Catalysed by S-sulfo-L-cysteine synthase (O-acetyl-L-serine-dependent): cysM (VK055_4743).
  L-Histidinol => L-Histidine. L-Histidinol + 2 NAD+ + H2O <=> L-Histidine + 2 NADH + 2 H+ (R01158, EC 1.1.1.23). Catalysed by histidinol dehydrogenase: VK055_5044.
  L-Leucine <=> 4-Methyl-2-oxopentanoate. L-Leucine + 2-Oxoglutarate <=> 4-Methyl-2-oxopentanoate + L-Glutamate (R01090, EC 2.6.1.42). Catalysed by branched-chain amino acid aminotransferase: ilvE.

Name of this pathway: Biosynthesis of amino acids - Klebsiella pneumoniae subsp. pneumoniae ATCC 43816 KPPR1
KEGG pathway kpt01230
Class: Pathway map

Modules complete in this genome
  Valine/isoleucine biosynthesis, pyruvate => valine / 2-oxobutanoate => isoleucine (M00019)
  Serine biosynthesis, glycerate-3P => serine (M00020)
  Cysteine biosynthesis, serine => cysteine (M00021)
  Shikimate pathway, phosphoenolpyruvate + erythrose-4P => chorismate (M00022)
  Tryptophan biosynthesis, chorismate => tryptophan (M00023)
  Phenylalanine biosynthesis, chorismate => phenylpyruvate => phenylalanine (M00024)
  Tyrosine biosynthesis, chorismate => HPP => tyrosine (M00025)
  Histidine biosynthesis, PRPP => histidine (M00026)
  Ornithine biosynthesis, glutamate => ornithine (M00028)
  Cysteine biosynthesis, homocysteine + serine => cysteine (M00338)
  Citrate cycle, first carbon oxidation, oxaloacetate => 2-oxoglutarate (M00010)
  Glycolysis, core module involving three-carbon compounds (M00002)
  PRPP biosynthesis, ribose-5P => PRPP (M00005)
  Pentose phosphate pathway, non-oxidative phase, fructose-6P => ribose-5P (M00007)
  Proline biosynthesis, glutamate => proline (M00015)
  Lysine biosynthesis, succinyl-DAP pathway, aspartate => lysine (M00016)
  Methionine biosynthesis, aspartate => homoserine => methionine (M00017)
  Threonine biosynthesis, aspartate => homoserine => threonine (M00018)
  Isoleucine biosynthesis, threonine => 2-oxobutanoate => isoleucine (M00570)
  Leucine biosynthesis, 2-oxoisovalerate => 2-oxoisocaproate (M00432)
  Arginine biosynthesis, ornithine => arginine (M00844)
